pyruvate fermentation to acetate and lactate I in Arabidopsis thaliana
Subsystem of AraGEM2010_copy (LucianaMartins26/DielModels), a genome-scale metabolic model of Arabidopsis thaliana. It holds 4 reactions and 14 genes.
The model file names no subsystems; reactions are grouped by the subsystem or pathway that their identifiers have in BiGG, VMH, KEGG or MetaCyc, so a group may be only a fragment of its pathway.

1. pyruvate dehydrogenase E1 component alpha subunit, chloroplast
   CoA + NAD+ + Pyruvate_p -> Acetyl-CoA + CO2_p + NADH  (p_Day)
   Genes: EMB3003 or mtLPD1 or AT1G54220 or AT3G13930 or LPD1 or mtLPD2 or LTA3 or AT4G16155

2. pyruvate dehydrogenase E1 component alpha subunit, mitochondrial, putative
   CoA_m + NAD+ + Pyruvate_m -> Acetyl-CoA + CO2_m + NADH  (m_Day)
   Genes: PDH-E1 ALPHA or IAR4 or PDH-E1 BETA or EMB3003 or mtLPD1 or AT1G54220 or E1 ALPHA or AT2G34590 or AT3G13930 or LPD1 or mtLPD2 or LTA3 or AT4G16155 or MAB1

3. pyruvate dehydrogenase E1 component alpha subunit, chloroplast
   CoA + NAD+ + Pyruvate_p -> Acetyl-CoA + CO2_p + NADH  (p_Night)
   Genes: EMB3003 or mtLPD1 or AT1G54220 or AT3G13930 or LPD1 or mtLPD2 or LTA3 or AT4G16155

4. pyruvate dehydrogenase E1 component alpha subunit, mitochondrial, putative
   CoA_m + NAD+ + Pyruvate_m -> Acetyl-CoA + CO2_m + NADH  (m_Night)
   Genes: PDH-E1 ALPHA or IAR4 or PDH-E1 BETA or EMB3003 or mtLPD1 or AT1G54220 or E1 ALPHA or AT2G34590 or AT3G13930 or LPD1 or mtLPD2 or LTA3 or AT4G16155 or MAB1

Genes: EMB3003, mtLPD1, AT1G54220, AT3G13930, LPD1, mtLPD2, LTA3, AT4G16155, PDH-E1 ALPHA, IAR4, PDH-E1 BETA, E1 ALPHA, AT2G34590, MAB1